One subsystem of nim2_transposed_filled_constrained (YahyaFarooqi/AntiGEM), a genome-scale metabolic model of Bacillus subtilis subsp. subtilis str. 168: 27 reactions and 21 genes.
The model file names no subsystems; reactions are grouped by the subsystem or pathway that their identifiers have in BiGG, VMH, KEGG or MetaCyc, so a group may be only a fragment of its pathway.

1. Acetyl CoA C acyltransferase  decanoyl CoA, EC 2.3.1.16
   Acetyl-CoA + Decanoyl CoA ⇌ 3-Oxododecanoyl-CoA + Coenzyme A  (cytosol)
   Genes: fadA [BSU32830]

2. Acetyl CoA C acyltransferase  dodecanoyl CoA
   Acetyl-CoA + Dodecanoyl CoA n C120CoA ⇌ 3-Oxotetradecanoyl-CoA + Coenzyme A  (cytosol)
   Genes: fadA [BSU32830]

3. 3 hydroxyacyl CoA dehydrogenase  acetoacetyl CoA, EC 1.1.1.35
   Acetoacetyl-CoA + H+ + Nicotinamide adenine dinucleotide - reduced ⇌ S 3 Hydroxybutyryl CoA + Nicotinamide adenine dinucleotide  (cytosol)
   Genes: fadN [BSU32840] or mmgB [BSU24160]

4. 3 hydroxyacyl CoA dehydratase  3 hydroxybutanoyl CoA, EC 4.2.1.150, 4.2.1.17, 4.2.1.55
   S 3 Hydroxybutyryl CoA ⇌ Crotonoyl-CoA + H2O  (cytosol)
   Genes: ldeF [BSU18220] or fadB [BSU28540]

5. Enoyl CoA hydratase  bacterial, EC 4.2.1.17
   2-Methylprop-2-enoyl-CoA + H2O + H+ ⇌ S 3 Hydroxyisobutyryl CoA  (cytosol)
   Genes: ldeF [BSU18220] or fadB [BSU28540]

6. 3 hydroxyacyl CoA dehydratase  3 hydroxydodecanoyl CoA, EC 4.2.1.17, 4.2.1.74
   (S)-3-Hydroxydodecanoyl-CoA ⇌ H2O + Trans Dodec 2 enoyl CoA  (cytosol)
   Genes: fadB [BSU28540] or ldeF [BSU18220]

7. Acyl CoA dehydrogenase  dodecanoyl CoA
   Dodecanoyl CoA n C120CoA + Nicotinamide adenine dinucleotide ⇌ H+ + Nicotinamide adenine dinucleotide - reduced + Trans Dodec 2 enoyl CoA  (cytosol)
   Genes: mmgC [BSU24150] or acdA [BSU37170]

8. Fatty acid  CoA ligase  Iso C140
   ATP + Coenzyme A + Fatty acid (Iso-C14:0) ⇌ AMP + Iso C140 CoA + Diphosphate  (cytosol)
   Genes: ldeI [BSU18250] or yhfT [BSU10360] or lcfA [BSU28560] or lcfB [BSU10270]

9. 1 acylglycerol 3 phosphate O acyltransferase
   0.01 1 Acyl sn glycerol 3 phsophate + 0.07 Iso C170 CoA + 0.17 Anteiso C170 CoA + 0.01 Iso C140 CoA + 0.2 Iso C150 CoA + 0.34 Anteiso C150 CoA + 0.05 Iso C160 CoA + 0.1 Palmitoyl-CoA (n-C16:0CoA) + 0.03 Stearyl CoA n C180CoA + 0.03 Tetradecanoyl-CoA (n-C14:0CoA) ⇌ 0.01 1 2 diacyl sn glycerol 3 phosphate + Coenzyme A  (cytosol)
   Genes: plsC [BSU09540]

10. Phosphatidic acid phosphatase
   0.01 1 2 diacyl sn glycerol 3 phosphate + H2O → 0.01 1 2 diacylglycerol + Phosphate  (cytosol)

11. UDP glucosyltransferase  monoglucosyl
   0.01 1 2 diacylglycerol + UDPglucose → H+ + 0.01 Monoglucosyl 1 2 diacylglycerol + UDP  (cytosol)
   Genes: ugtP [BSU21920]

12. UDP glucosyltransferase  triglucosyl
   0.01 1 2 diacylglycerol + 3 UDPglucose → 3 H+ + 0.01 Triglucosyl 1 2 diacylglycerol + 3 UDP  (cytosol)
   Genes: ugtP [BSU21920]

13. UDP glucosyltransferase  diglucosyl
   0.01 1 2 diacylglycerol + 2 UDPglucose → 0.01 Diglucosyl 1 2 diacylglycerol + 2 H+ + 2 UDP  (cytosol)
   Genes: ugtP [BSU21920]

14. Phosphatidate cytidylyltransferase
   0.01 1 2 diacyl sn glycerol 3 phosphate + CTP + H+ → 0.01 CDPdiacylglycerol B subtilis + Diphosphate  (cytosol)
   Genes: cdsA [BSU16540]

15. CDPdiacylglycerolsn glycerol 3 phosphate 3 phosphatidyltransferase
   0.01 CDPdiacylglycerol B subtilis + Glycerol 3-phosphate → CMP + H+ + 0.01 Phosphatidylglycerophosphate B subtilis  (cytosol)
   Genes: pgsA [BSU16920]

16. Phosphatidylglycerophosphate phosphohydrolase
   H2O + 0.01 Phosphatidylglycerophosphate B subtilis → 0.01 Phosphatidylglycerol B subtils + Phosphate  (cytosol)

17. Cardiolipin synthase
   0.02 Phosphatidylglycerol B subtils → 0.01 Cardiolipin B subtilis + Glycerol  (cytosol)
   Genes: clsB [BSU37190] or clsC [BSU37240] or clsA [BSU36590]

18. Lysylphosphatidylglycerol synthesis
   ATP + L-Lysine + 0.01 Phosphatidylglycerol B subtils → AMP + H+ + 0.01 Lysylphophatidylglycerol + Diphosphate  (cytosol)
   Genes: BG12900

19. CDPdiacylglycerol serine O phosphatidyltransferase
   0.01 CDPdiacylglycerol B subtilis + L-Serine → CMP + H+ + 0.01 Phosphatidylserine B subtilis  (cytosol)
   Genes: pssA [BSU02270]

20. Phosphatidylserine decarboxylase
   0.01 Phosphatidylserine B subtilis → CO2 + 0.01 Phosphatidylethanolamine B subtilis  (cytosol)
   Genes: psd [BSU02290]

21. Glycerol 3 phosphate O acyltransferase
   0.07 Iso C170 CoA + 0.17 Anteiso C170 CoA + 0.01 Iso C140 CoA + 0.2 Iso C150 CoA + 0.34 Anteiso C150 CoA + 0.05 Iso C160 CoA + Glycerol 3-phosphate + 0.1 Palmitoyl-CoA (n-C16:0CoA) + 0.03 Stearyl CoA n C180CoA + 0.03 Tetradecanoyl-CoA (n-C14:0CoA) → 0.01 1 Acyl sn glycerol 3 phsophate + Coenzyme A  (cytosol)

22. Fatty acid  CoA ligase  Iso C150
   ATP + Coenzyme A + Fatty acid (Iso-C15:0) ⇌ AMP + Iso C150 CoA + Diphosphate  (cytosol)
   Genes: yhfT [BSU10360] or ldeI [BSU18250] or lcfA [BSU28560] or lcfB [BSU10270]

23. Acyl CoA dehydrogenase  decanoyl CoA, EC 1.3.99.3
   Decanoyl CoA + Nicotinamide adenine dinucleotide ⇌ Trans-Dec-2-enoyl-CoA + H+ + Nicotinamide adenine dinucleotide - reduced  (cytosol)
   Genes: acdA [BSU37170] or mmgC [BSU24150]

24. Fatty acid  CoA ligase  Iso C170
   ATP + Coenzyme A + Fatty acid (Iso-C17:0) ⇌ AMP + Iso C170 CoA + Diphosphate  (cytosol)
   Genes: yhfT [BSU10360] or ldeI [BSU18250] or lcfB [BSU10270] or lcfA [BSU28560]

25. Fatty acid  CoA ligase  anteiso C170
   ATP + Coenzyme A + Fatty acid (Anteiso-C17:0) ⇌ AMP + Anteiso C170 CoA + Diphosphate  (cytosol)
   Genes: lcfA [BSU28560] or lcfB [BSU10270] or yhfT [BSU10360] or ldeI [BSU18250]

26. Fatty acid  CoA ligase  anteiso C150
   ATP + Coenzyme A + Fatty acid (Anteiso-C15:0) ⇌ AMP + Anteiso C150 CoA + Diphosphate  (cytosol)
   Genes: lcfA [BSU28560] or ldeI [BSU18250] or yhfT [BSU10360] or lcfB [BSU10270]

27. Fatty acid  CoA ligase  Iso C160
   ATP + Coenzyme A + Fatty acid (iso-C16:0) ⇌ AMP + Iso C160 CoA + Diphosphate  (cytosol)
   Genes: lcfB [BSU10270] or yhfT [BSU10360] or ldeI [BSU18250] or lcfA [BSU28560]

Genes: fadA, plsC, pgsA, pssA, clsB, clsC, clsA, fadN, mmgB, ldeF, fadB, BG12900, psd, ugtP, ldeI, yhfT, lcfA, lcfB, acdA, mmgC, cdsA

Subsystem: Lipids